iIA409_Ca_W_Cu (mkulyashov/20ZR_CS_GSM_model_mSystems): Lipopolysaccharide Biosynthesis / Recycling
Organism: an organism or community that the file does not name
12 reactions and 13 genes.
The model file names no subsystems; reactions are grouped by the subsystem or pathway that their identifiers have in BiGG, VMH, KEGG or MetaCyc, so a group may be only a fragment of its pathway.

- H2O + phosphoenolpyruvate + D-arabinose 5-phosphate => phosphate + 3-deoxy-D-manno-octulosonate 8-phosphate in the cytosol. 2-dehydro-3-deoxyphosphooctonate aldolase (EC 2.5.1.55), encoded by MEALZ_1362 or MEALZ_1461.
- H2O + 3-deoxy-D-manno-octulosonate 8-phosphate => phosphate + 3-deoxy-D-manno-octulosonate in the cytosol. 3-deoxy-manno-octulosonate-8-phosphatase (EC 3.1.3.45), encoded by MEALZ_0645.
- CTP + 3-deoxy-D-manno-octulosonate => diphosphate + CMP-3-deoxy-D-manno-octulosonate in the cytosol. 3-deoxy-manno-octulosonate cytidylyltransferase (EC 2.7.7.38), encoded by MEALZ_1558.
- CMP-3-deoxy-D-manno-octulosonate + lipid IVA => H+ + alpha-Kdo-(2->6)-lipid IVA + CMP in the cytosol. 3-deoxy-D-manno-octulosonic acid transferase (EC 2.4.99.12), encoded by MEALZ_3070.
- CMP-3-deoxy-D-manno-octulosonate + alpha-Kdo-(2->6)-lipid IVA => CMP + alpha-Kdo-(2->4)-alpha-Kdo-(2->6)-lipid IVA in the cytosol. 3-deoxy-D-manno-octulosonic acid transferase 2 (EC 2.4.99.13), encoded by MEALZ_3070.
- a dodecanoyl-[acp] + alpha-Kdo-(2->4)-alpha-Kdo-(2->6)-lipid IVA => (KDO)2-(lauroyl)-lipid IVA + a holo-[acyl-carrier protein] in the cytosol. endotoxin synthesis (lauroyl transferase) (EC 2.3.1.241), encoded by MEALZ_2521 or MEALZ_3629.
- (KDO)2-(lauroyl)-lipid IVA + a myristoyl-[acp] => a holo-[acyl-carrier protein] + Kdo2-lipid A in the cytosol. endotoxin synthesis (myristoyl transferase), encoded by MEALZ_2521 or MEALZ_3629.
- UDP-N-acetyl-alpha-D-glucosamine + an (3R)-3-hydroxymyristoyl-[acp] => a holo-[acyl-carrier protein] + UDP-3-O-[(3R)-3-hydroxymyristoyl]-N-acetyl-alpha-D-glucosamine in the cytosol. udp-n-acetylglucosamine acyltransferase (EC 2.3.1.129), encoded by MEALZ_0762 or MEALZ_3123.
- H2O + UDP-3-O-[(3R)-3-hydroxymyristoyl]-N-acetyl-alpha-D-glucosamine => acetate + UDP-3-O-(3-hydroxymyristoyl)-alpha-D-glucosamine in the cytosol. udp-3-o-acetylglucosamine deacetylase (EC 3.5.1.108), encoded by MEALZ_3594.
- an (3R)-3-hydroxymyristoyl-[acp] + UDP-3-O-(3-hydroxymyristoyl)-alpha-D-glucosamine => H+ + a holo-[acyl-carrier protein] + UDP-2,3-bis[O-(3R)-3-hydroxymyristoyl]-alpha-D-glucosamine in the cytosol. udp-3-o-(3-hydroxymyristoyl)glucosamine acyltransferase (EC 2.3.1.191), encoded by MEALZ_3200.
- UDP-2,3-bis[O-(3R)-3-hydroxymyristoyl]-alpha-D-glucosamine + 2,3-bis[(3R)-3-hydroxymyristoyl]-alpha-D-glucosaminyl 1-phosphate => H+ + UDP + lipid A disaccharide in the cytosol. lipid-a-disaccharide synthase (EC 2.4.1.182), encoded by MEALZ_2849.
- ATP + lipid A disaccharide => H+ + ADP + lipid IVA in the cytosol. tetraacyldisaccharide 4'kinase (EC 2.7.1.130), encoded by MEALZ_1556.

Genes: MEALZ_1362, MEALZ_1461, MEALZ_0645, MEALZ_1558, MEALZ_1556, MEALZ_3070, MEALZ_2521, MEALZ_3629, MEALZ_0762, MEALZ_3123, MEALZ_3594, MEALZ_3200, MEALZ_2849